Organism: Homo sapiens
Category: Metabolic

## Summary
A triglyceride (TG, triacylglycerol, TAG, or triacylglyceride) is an ester derived from glycerol and three fatty acids. Triglycerides are the main constituents of body fat in humans and other animals, as well as vegetable fat. They are also present in the blood to enable the bidirectional transference of adipose fat and blood glucose from the liver, and are a major component of human skin oils. (Wikipedia) De novo biosynthesis of triglycerides is also known as the phosphatidic acid pathway, and it is mainly associated with the liver and adipose tissue. All membrane-localized enzymes are coloured dark green in the image. First, dihydroxyacetone phosphate (or glycerone phosphate) from glycolysis is used by the cytosolic enzyme glycerol-3-phosphate dehydrogenase [NAD(+)] to synthesize sn-glycerol 3-phosphate. Second, the mitochondrial outer membrane enzyme glycerol-3-phosphate acyltransferase esterifies an acyl-group to the sn-1 position of sn-glycerol 3-phosphate to form 1-acyl-sn-glycerol 3-phosphate (lysophosphatidic acid or LPA). The next three steps are localized to the endoplasmic reticulum membrane. The enzyme 1-acyl-sn-glycerol-3-phosphate acyltransferase converts LPA into phosphatidic acid (1,2-diacyl-sn-glycerol 3-phosphate) by esterifying an acyl-group to the sn-2 position of the glycerol backbone. Next, magnesium-dependent phosphatidate phosphatase catalyzes the conversion of phosphatidic acid into diacylglycerol. Last, the enzyme diacylglycerol O-acyltransferase synthesizes triacylglycerol from diacylglycerol and a fatty acyl-CoA.

## Proteins
Glycerol-3-phosphate acyltransferase 1, mitochondrial (GPAM, Q9HCL2); Glycerol-3-phosphate dehydrogenase [NAD(+)], cytoplasmic (GPD1, P21695); 1-acyl-sn-glycerol-3-phosphate acyltransferase alpha (AGPAT1, Q99943); Diacylglycerol O-acyltransferase 1 (DGAT1, O75907); Phosphatidate phosphatase LPIN1 (LPIN1, Q14693)

## Metabolites
Coenzyme A; DG(22:0/22:5(4Z,7Z,10Z,13Z,16Z)/0:0); Dihydroxyacetone phosphate; Docosanoyl-CoA; Glycerol 3-phosphate; Gondoyl-CoA; Hydrogen Ion; LPA(22:0/0:0); NAD; NADH; Osbondoyl-CoA; PA(22:0/22:5(4Z,7Z,10Z,13Z,16Z)); Phosphate; TG(22:0/22:5(4Z,7Z,10Z,13Z,16Z)/20:1(11Z)); Water

## Steps
1. NADH + Dihydroxyacetone phosphate + Hydrogen Ion => NAD + Glycerol 3-phosphate; catalysed by Glycerol-3-phosphate dehydrogenase [NAD(+)], cytoplasmic (GPD1)
2. Docosanoyl-CoA + Glycerol 3-phosphate => Coenzyme A + LPA(22:0/0:0); catalysed by Glycerol-3-phosphate acyltransferase 1, mitochondrial (GPAM)
3. Osbondoyl-CoA + LPA(22:0/0:0) => Coenzyme A + PA(22:0/22:5(4Z,7Z,10Z,13Z,16Z)); catalysed by 1-acyl-sn-glycerol-3-phosphate acyltransferase alpha (AGPAT1)
4. Water + PA(22:0/22:5(4Z,7Z,10Z,13Z,16Z)) => DG(22:0/22:5(4Z,7Z,10Z,13Z,16Z)/0:0) + Phosphate; catalysed by Phosphatidate phosphatase LPIN1 (LPIN1)
5. DG(22:0/22:5(4Z,7Z,10Z,13Z,16Z)/0:0) + Gondoyl-CoA => Coenzyme A + TG(22:0/22:5(4Z,7Z,10Z,13Z,16Z)/20:1(11Z)); catalysed by Diacylglycerol O-acyltransferase 1 (DGAT1)

## Linked pathways
Glycolysis via Dihydroxyacetone phosphate

## References
PMID 18238778, PMID 21873652, PMID 16214399, PMID 8944226, PMID 24549054, PMID 7772607, PMID 14702039, PMID 17974005

Pathway: De Novo Triacylglycerol Biosynthesis TG(22:0/22:5(4Z,7Z,10Z,13Z,16Z)/20:1(11Z)) (SMP0019924, PW020799)